One subsystem of Achromobacter xylosoxidans GCA_034424885.1 (cristalzucsd/Achromobacter_xylosoxidans), a genome-scale metabolic model of Achromobacter xylosoxidans: 6 reactions.
The model file names no subsystems; reactions are grouped by the subsystem or pathway that their identifiers have in BiGG, VMH, KEGG or MetaCyc, so a group may be only a fragment of its pathway.

Boundary reactions, cytoplasm, leaves the system: S-Adenosyl-4-methylthio-2-oxobutanoate; 5'-deoxyribose; Oxamate; Aminoacetaldehyde; P-Cresol; (2R,4S)-2-methyl-2,3,3,4-tetrahydroxytetrahydrofuran.

Subsystem: Intracellular demand